4-coumarate degradation (anaerobic) in an organism or community that the file does not name
Subsystem of Fischerella-sp-NIES-3754 (paromita98/RECONSTRUCTION-OF-GENOME-SCALE-METABOLIC-MODEL), a genome-scale metabolic model of an organism or community that the file does not name. It holds 9 reactions and 1 gene.

reaction | equation | compartment | EC | gene rule | PMID
4-Hydroxybenzoate:CoA ligase (AMP-forming) | ATP + CoA + 4-Hydroxybenzoate -> PPi + AMP + 4-Hydroxybenzoyl-CoA | cytosol | 6.2.1.27 | - | -
4-Coumarate:CoA ligase (AMP-forming) | ATP + CoA + 4-Coumarate -> PPi + H+ + AMP + 4-Coumaroyl-CoA | cytosol | 6.2.1.12 | - | -
Caffeate:CoA ligase (AMP-forming) | ATP + CoA + Caffeate -> PPi + H+ + AMP + Caffeoyl-CoA | cytosol | 6.2.1.12 | - | -
Ferulate:CoA ligase (AMP-forming) | ATP + CoA + Ferulate -> PPi + H+ + AMP + Feruloyl-CoA | cytosol | 6.2.1.12 | - | -
Sinapate:CoA ligase (AMP-forming) | ATP + CoA + Sinapate -> PPi + H+ + AMP + Sinapoyl-CoA | cytosol | 6.2.1.12 | - | -
trans-Cinnamate:CoA ligase (AMP-forming) | ATP + CoA + (E)-Cinnamate -> PPi + H+ + AMP + Cinnamoyl-CoA | cytosol | 6.2.1.12 | - | -
vanillin:NAD oxidoreductase | H2O + NAD + Vanillin -> 2 H+ + NADH + Vanillate | cytosol | 1.2.1.67 | NZ_AP017305_1_5583304_5581871 | -
4-coumarate:CoA ligase (AMP-forming) | ATP + CoA + 5-Hydroxyferulate -> PPi + AMP + 5-Hydroxyferuloyl-CoA | cytosol | 6.2.1.12 | - | -
Vanillin: NAD oxidoreductase (34dhbald) | H2O + NAD + Protocatechualdehyde <-> H+ + NADH + Protocatechuate | cytosol | 1.2.1.67 | NZ_AP017305_1_5583304_5581871 | -